KBase model GCF_000816185.1: Lysine biosynthesis
Organism: Campylobacter insulaenigrae NCTC 12927
8 reactions and 5 genes.
The model file names no subsystems; reactions are grouped by the subsystem or pathway that their identifiers have in BiGG, VMH, KEGG or MetaCyc, so a group may be only a fragment of its pathway.

1. rxn03012 (rxn03012_c0), EC 3.5.99.-
   L-2-Amino-6-oxopimelate => H2O + H+ + tetrahydrodipicolinate  (cytosol)
   KEGG R04336

2. Succinyl-CoA:2,3,4,5-tetrahydropyridine-2,6-dicarboxylate N-succinyltransferase (rxn03031_c0), EC 2.3.1.117
   CoA + N-Succinyl-L-2-amino-6-oxopimelate => H2O + Succinyl-CoA + tetrahydrodipicolinate  (cytosol)
   Genes: CINS_RS01220
   KEGG R04365

3. N-Succinyl-LL-2,6-diaminoheptanedioate amidohydrolase (rxn01973_c0), EC 3.5.1.18
   H2O + N-Succinyl-L-2,6-diaminopimelate <=> Succinate + LL-2,6-Diaminopimelate  (cytosol)
   Genes: dapE [CINS_RS05540]
   KEGG R02734

4. LL-2,6-Diaminoheptanedioate 2-epimerase (rxn01974_c0), EC 5.1.1.7
   LL-2,6-Diaminopimelate <=> meso-2,6-Diaminopimelate  (cytosol)
   Genes: dapF [CINS_RS00280]
   KEGG R02735

5. UDP-N-acetylmuramoyl-L-alanyl-D-glutamate:(L)-meso-2,6-diaminoheptanedioate gamma-ligase (ADP-forming) (rxn02011_c0), EC 6.3.2.13
   ATP + meso-2,6-Diaminopimelate + UDP-N-acetylmuramoyl-L-alanyl-D-glutamate => ADP + Phosphate + H+ + UDP-N-acetylmuramoyl-L-alanyl-D-gamma-glutamyl-meso-2-6-diaminopimelate  (cytosol)
   Genes: CINS_RS00530
   KEGG R02788

6. UDP-N-acetylmuramoyl-L-alanyl-D-glutamyl-meso-2,6-diaminoheptanedioate:D-alanyl-D-alanine ligase(ADP-forming) (rxn03164_c0), EC 6.3.2.10, 6.3.2.15
   ATP + Ala-Ala + UDP-N-acetylmuramoyl-L-alanyl-D-gamma-glutamyl-meso-2-6-diaminopimelate => ADP + Phosphate + H+ + UDP-N-acetylmuramoyl-L-alanyl-D-glutamyl-6-carboxy-L-lysyl-D-alanyl- D-alanine  (cytosol)
   KEGG R04617

7. meso-2,6-diaminoheptanedioate carboxy-lyase (L-lysine-forming) (rxn00313_c0), EC 4.1.1.20
   H+ + meso-2,6-Diaminopimelate => CO2 + L-Lysine  (cytosol)
   Genes: lysA [CINS_RS06520]
   KEGG R00451

8. 2,3,4,5-Tetrahydrodipicolinate:NADP+ oxidoreductase (rxn02929_c0), EC 1.3.1.26
   NADPH + H+ + Dihydrodipicolinate => NADP + tetrahydrodipicolinate  (cytosol)
   KEGG R04199